Cardiolipin Biosynthesis CL(18:0/22:5(4Z,7Z,10Z,13Z,16Z)/22:5(4Z,7Z,10Z,13Z,16Z)/18:0) (SMP0078508, PW079524)

Organism: Bos taurus
Category: Metabolic

Description
Cardiolipin (CL) is an important component of the inner mitochondrial membrane where it constitutes about 20% of the total lipid composition. It is essential for the optimal function of numerous enzymes that are involved in mitochondrial energy metabolism. (Wikipedia) Cardiolipin biosynthesis occurs mainly in the mitochondria, but there also exists an alternative synthesis route for CDP-diacylglycerol that takes place in the endoplasmic reticulum. This second route may supplement this pathway. All membrane-localized enzymes are coloured dark green in the image. First, dihydroxyacetone phosphate (or glycerone phosphate) from glycolysis is used by the cytosolic enzyme glycerol-3-phosphate dehydrogenase [NAD(+)] to synthesize sn-glycerol 3-phosphate. Second, the mitochondrial outer membrane enzyme glycerol-3-phosphate acyltransferase esterifies an acyl-group to the sn-1 position of sn-glycerol 3-phosphate to form 1-acyl-sn-glycerol 3-phosphate (lysophosphatidic acid or LPA). Third, the enzyme 1-acyl-sn-glycerol-3-phosphate acyltransferase converts LPA into phosphatidic acid (PA or 1,2-diacyl-sn-glycerol 3-phosphate) by esterifying an acyl-group to the sn-2 position of the glycerol backbone. PA is then transferred to the inner mitochondrial membrane to continue cardiolipin synthesis. Fourth, magnesium-dependent phosphatidate cytidylyltransferase catalyzes the conversion of PA into CDP-diacylglycerol. Fifth, CDP-diacylglycerol--glycerol-3-phosphate 3-phosphatidyltransferase synthesizes phosphatidylglycerophosphate (PGP). Sixth, phosphatidylglycerophosphatase and protein-tyrosine phosphatase dephosphorylates PGP to form phosphatidylglycerol (PG). Last, cardiolipin synthase catalyzes the synthesis of cardiolipin by transferring a phosphatidyl group from a second CDP-diacylglycerol to PG. It requires a divalent metal cation cofactor.

Proteins
Glycerol-3-phosphate dehydrogenase [NAD(+)], cytoplasmic (GPD1, Q5EA88); Phosphatidate cytidylyltransferase 2 (CDS2, A0JNC1); Dihydroxyacetone phosphate acyltransferase (GNPAT, A4IF87); CDP-diacylglycerol--glycerol-3-phosphate 3-phosphatidyltransferase, mitochondrial (PGS1, Q2KJ28); CRLS1 protein (CRLS1, A5PJS7); Protein tyrosine phosphatase, mitochondrial 1 (PTPMT1, Q2NKZ7); 1-acyl-sn-glycerol-3-phosphate acyltransferase delta (AGPAT4, Q5E9R2)

Metabolites
CDP-DG(18:0/22:5(4Z,7Z,10Z,13Z,16Z)); CDP-DG(22:5(4Z,7Z,10Z,13Z,16Z)/18:0); CL(18:0/22:5(4Z,7Z,10Z,13Z,16Z)/22:5(4Z,7Z,10Z,13Z,16Z)/18:0); Coenzyme A; Cytidine monophosphate; Cytidine triphosphate; Dihydroxyacetone phosphate; Glycerol 3-phosphate; Hydrogen Ion; LPA(18:0/0:0); NAD; NADH; Osbondoyl-CoA; PA(18:0/22:5(4Z,7Z,10Z,13Z,16Z)); PG(18:0/22:5(4Z,7Z,10Z,13Z,16Z)); PGP(18:0/22:5(4Z,7Z,10Z,13Z,16Z)); Phosphate; Pyrophosphate; Stearoyl-CoA; Water

Reactions
1. NADH + Dihydroxyacetone phosphate + Hydrogen Ion => NAD + Glycerol 3-phosphate; catalysed by Glycerol-3-phosphate dehydrogenase [NAD(+)], cytoplasmic (GPD1)
2. Stearoyl-CoA + Glycerol 3-phosphate => Coenzyme A + LPA(18:0/0:0); catalysed by Dihydroxyacetone phosphate acyltransferase (GNPAT)
3. Osbondoyl-CoA + LPA(18:0/0:0) => Coenzyme A + PA(18:0/22:5(4Z,7Z,10Z,13Z,16Z)); catalysed by 1-acyl-sn-glycerol-3-phosphate acyltransferase delta (AGPAT4)
4. Transport: PA(18:0/22:5(4Z,7Z,10Z,13Z,16Z)) [Mitochondrial Outer Membrane] => PA(18:0/22:5(4Z,7Z,10Z,13Z,16Z)) [Mitochondrial Inner Membrane]
5. Cytidine triphosphate + PA(18:0/22:5(4Z,7Z,10Z,13Z,16Z)) => CDP-DG(18:0/22:5(4Z,7Z,10Z,13Z,16Z)) + Pyrophosphate; catalysed by Phosphatidate cytidylyltransferase 2 (CDS2); EC 2.7.7.41
6. CDP-DG(18:0/22:5(4Z,7Z,10Z,13Z,16Z)) + Glycerol 3-phosphate => Cytidine monophosphate + PGP(18:0/22:5(4Z,7Z,10Z,13Z,16Z)); catalysed by CDP-diacylglycerol--glycerol-3-phosphate 3-phosphatidyltransferase, mitochondrial (PGS1); EC 2.7.8.5
7. Water + PGP(18:0/22:5(4Z,7Z,10Z,13Z,16Z)) => PG(18:0/22:5(4Z,7Z,10Z,13Z,16Z)) + Phosphate; catalysed by Protein tyrosine phosphatase, mitochondrial 1 (PTPMT1)
8. CDP-DG(22:5(4Z,7Z,10Z,13Z,16Z)/18:0) + PG(18:0/22:5(4Z,7Z,10Z,13Z,16Z)) => Cytidine monophosphate + CL(18:0/22:5(4Z,7Z,10Z,13Z,16Z)/22:5(4Z,7Z,10Z,13Z,16Z)/18:0); catalysed by CRLS1 protein (CRLS1)

Linked pathways
Glycolysis via Dihydroxyacetone phosphate